AGORA2 Streptococcus mutans TCI 123: Arginine and proline metabolism
Organism: Streptococcus mutans TCI 123
23 reactions and 27 genes.

1. 5-deoxyadenosine nuclosidase
   5-Deoxyadenosine + H2O → 5-deoxyribose + Adenine  (cytosol)

2. acetylornithine transaminase, EC 2.6.1.11
   N(2)-acetyl-L-ornithine + 2-Oxoglutarate ⇌ 2-acetamido-5-oxopentanoate + L-glutamate  (cytosol)
   Genes: K73_RS0103025 or WP_019804308.1

3. glutamate 5-kinase, EC 2.7.2.11
   ATP + L-glutamate → ADP + L-Glutamate 5-phosphate  (cytosol)
   Genes: proB or K73_RS0102020

4. Glutamate-5-semialdehyde dehydrogenase, reversible, EC 1.2.1.41
   L-Glutamate 5-phosphate + H+ + NADPH ⇌ L-Glutamate 5-semialdehyde + NADP+ + phosphate  (cytosol)
   Genes: K73_RS0102025

5. ornithine transacetylase, EC 2.3.1.35
   N(2)-acetyl-L-ornithine + L-glutamate ⇌ N-acetyl-L-glutamate(2-) + Ornithine  (cytosol)
   Genes: K73_RS0103015

6. acetylglutamate kinase, EC 2.7.2.8
   N-acetyl-L-glutamate(2-) + ATP → N-acetyl-L-gamma-glutamyl phosphate(3-) + ADP  (cytosol)
   Genes: (K73_RS0103020 or WP_002264207.1) or (WP_002264207.1 or K73_RS0103020)

7. L-Arginine:glycine amidinotransferase
   4-Aminobutanoate + L-arginine ⇌ 4-Guanidinobutanoate + Ornithine  (cytosol)
   Genes: K73_RS0102215

8. Adenosylmethionine Decarboxylase, EC 4.1.1.50
   S-Adenosyl-L-methionine + H+ → S-Adenosylmethioninamine + CO2  (cytosol)

9. Agmantine deiminase, EC 3.5.3.12
   agmatinium(2+) + H2O → N-Carbamoylputrescine + Ammonium  (cytosol)
   Genes: K73_RS0101155 or WP_002273609.1

10. amidase, EC 3.5.1.4
   4-Guanidinobutanamide + H2O → 4-Guanidinobutanoate + Ammonium  (cytosol)
   Genes: K73_RS0108625

11. amidase, EC 3.5.1.4
   H2O + 2-Phenylacetamide → Ammonium + phenylacetate  (cytosol)
   Genes: K73_RS0108625

12. amidase, EC 3.5.1.4
   Acetamide + H2O → Acetate + Ammonium  (cytosol)
   Genes: K73_RS0108625

13. amidase, EC 3.5.1.4
   Acrylamide + H2O → acrylate + Ammonium  (cytosol)
   Genes: K73_RS0108625

14. Carbamate kinase, EC 2.7.2.2
   ATP + CO2 + Ammonium ⇌ ADP + Carbamoyl phosphate + 2 H+  (cytosol)
   Genes: K73_RS0101160 or arcC

15. N-acetylornithine carbamoyltransferase, EC 2.1.3.9
   N(2)-acetyl-L-ornithine + Carbamoyl phosphate → N-Acetyl-L-citrulline + phosphate  (cytosol)
   Genes: K73_RS0101285 or WP_019319596.1

16. L-Erythro-4-Hydroxyglutamate:2-Oxoglutarate Aminotransferase, EC 2.6.1.1
   2-Oxoglutarate + erythro-4-hydroxy-L-glutamate(1-) → 4-hydroxy-2-oxoglutarate(2-) + L-glutamate  (cytosol)
   Genes: K73_RS0102890 or K73_RS0103660 or WP_002278564.1 or K73_RS0105950

17. gamma-glutamyl-gamma aminobutyric acid dehydrogenase, EC 1.2.1.-
   gamma-glutamyl-gamma-butyraldehyde + H2O + NADP+ ⇌ gamma-glutamyl-gamma aminobutyric acid + 2 H+ + NADPH  (cytosol)
   Genes: K73_RS0104435 or I6L88_RS04405

18. Gamma-glutamyl-gamma aminobutyric acid dehydrogenase, NAD, EC 1.2.1.-
   gamma-glutamyl-gamma-butyraldehyde + H2O + NAD+ ⇌ gamma-glutamyl-gamma aminobutyric acid + 2 H+ + NADH  (cytosol)
   Genes: K73_RS0104435 or I6L88_RS04405

19. methylthioadenosine nucleosidase, EC 3.2.2.16
   5-Methylthioadenosine + H2O → 5-Methylthio-D-ribose + Adenine  (cytosol)
   Genes: K73_RS0107335 and K73_RS0107335

20. L-ProlineNADP+ 5-oxidoreductase, EC 1.5.1.2
   NADP+ + L-proline ⇌ 1-Pyrroline-5-carboxylate + 2 H+ + NADPH  (cytosol)
   Genes: proC or K73_RS0108795

21. L-ProlineNAD+ 5-Oxidoreductase, EC 1.5.1.2, 1.5.99.8
   NAD+ + L-proline → 1-Pyrroline-5-carboxylate + 2 H+ + NADH  (cytosol)
   Genes: proC or K73_RS0108795

22. Spermidine:putrescine 4-aminobutyltransferase
   Putrescine + Spermidine ⇌ trimethylenediaminium + Homospermidine  (cytosol)
   Genes: K73_RS0107545 or WP_002273608.1

23. Putrescine:putrescine 4-aminobutyltransferase (ammonia-forming)
   2 Putrescine ⇌ Homospermidine + Ammonium  (cytosol)
   Genes: WP_002273608.1 or K73_RS0107545

Genes: K73_RS0103020, WP_002264207.1, K73_RS0101285, WP_019319596.1, K73_RS0103025, WP_019804308.1, K73_RS0101155, WP_002273609.1, K73_RS0108625, K73_RS0102215, K73_RS0101160, arcC, K73_RS0102890, K73_RS0103660, WP_002278564.1, K73_RS0105950, K73_RS0102025, K73_RS0104435, I6L88_RS04405, proB, K73_RS0102020, K73_RS0107335, K73_RS0103015, proC, K73_RS0108795, K73_RS0107545, WP_002273608.1